A KEGG organism pathway
Organism: Bacillus thuringiensis Al Hakam (Prokaryotes > Bacteria > Bacilli > Bacillus)
Projected from a reference pathway through KEGG orthologs, so not all of it need apply to this organism.

Reactions:
- 1D-myo-Inositol 3-phosphate => myo-Inositol. 1D-myo-Inositol 3-phosphate + H2O <=> myo-Inositol + Orthophosphate (R01187, EC 3.1.3.25). Catalysed by myo-inositol-1(or 4)-monophosphatase: BALH_3584.
- 1-Phosphatidyl-D-myo-inositol => Inositol 1-phosphate. 1-Phosphatidyl-D-myo-inositol + H2O <=> Inositol 1-phosphate + 1,2-Diacyl-sn-glycerol (R03332, EC 3.1.4.3, 4.6.1.13). Catalysed by phospholipase C: plC (BALH_0617); 1-phosphatidylinositol phosphodiesterase: BALH_3388.
- Inositol 1-phosphate => myo-Inositol. Inositol 1-phosphate + H2O <=> myo-Inositol + Orthophosphate (R01185, EC 3.1.3.25). Catalysed by myo-inositol-1(or 4)-monophosphatase: BALH_3584.
- myo-Inositol <=> 2,4,6/3,5-Pentahydroxycyclohexanone. myo-Inositol + NAD+ <=> 2,4,6/3,5-Pentahydroxycyclohexanone + NADH + H+ (R01183, EC 1.1.1.18). Catalysed by myo-inositol 2-dehydrogenase / D-chiro-inositol 1-dehydrogenase: BALH_2257.
- 2,4,6/3,5-Pentahydroxycyclohexanone <=> 3D-3,5/4-Trihydroxycyclohexane-1,2-dione. 2,4,6/3,5-Pentahydroxycyclohexanone <=> 3D-3,5/4-Trihydroxycyclohexane-1,2-dione + H2O (R02782, EC 4.2.1.44). Catalysed by inosose dehydratase: BALH_2261.
- 3D-3,5/4-Trihydroxycyclohexane-1,2-dione => 5-Deoxy-D-glucuronate. 3D-3,5/4-Trihydroxycyclohexane-1,2-dione + H2O <=> 5-Deoxy-D-glucuronate (R08603, EC 3.7.1.22). Catalysed by 3D-(3,5/4)-trihydroxycyclohexane-1,2-dione acylhydrolase (decyclizing): BALH_2260.
- 5-Deoxy-D-glucuronate <=> 2-Deoxy-5-keto-D-gluconic acid (R08503, EC 5.3.1.30). Catalysed by 5-deoxy-glucuronate isomerase: BALH_2263.
- 2-Deoxy-5-keto-D-gluconic acid => 2-Deoxy-5-keto-D-gluconic acid 6-phosphate. 2-Deoxy-5-keto-D-gluconic acid + ATP <=> 2-Deoxy-5-keto-D-gluconic acid 6-phosphate + ADP (R05661, EC 2.7.1.92). Catalysed by 5-dehydro-2-deoxygluconokinase: BALH_2258.
- 3-Oxopropanoate => Acetyl-CoA. 3-Oxopropanoate + CoA + NAD+ <=> Acetyl-CoA + CO2 + NADH + H+ (R00705, EC 1.2.1.18, 1.2.1.27). Catalysed by malonate-semialdehyde dehydrogenase (acetylating) / methylmalonate-semialdehyde dehydrogenase: BALH_2098, BALH_2259.
- 3-Oxopropanoate => Acetyl-CoA. 3-Oxopropanoate + CoA + NADP+ <=> Acetyl-CoA + CO2 + NADPH + H+ (R00706, EC 1.2.1.18). Catalysed by malonate-semialdehyde dehydrogenase (acetylating) / methylmalonate-semialdehyde dehydrogenase: BALH_2098, BALH_2259.
- Glycerone phosphate => D-Glyceraldehyde 3-phosphate. D-Glyceraldehyde 3-phosphate <=> Glycerone phosphate (R01015, EC 5.3.1.1). Catalysed by triosephosphate isomerase (TIM): tpiA (BALH_4629).
- myo-Inositol 4-phosphate => myo-Inositol. myo-Inositol 4-phosphate + H2O <=> myo-Inositol + Orthophosphate (R01186, EC 3.1.3.25). Catalysed by myo-inositol-1(or 4)-monophosphatase: BALH_3584.
- 1D-chiro-Inositol <=> 1-Keto-D-chiro-inositol. 1D-chiro-Inositol + NAD+ <=> 1-Keto-D-chiro-inositol + NADH + H+ (R09951, EC 1.1.1.369). Catalysed by myo-inositol 2-dehydrogenase / D-chiro-inositol 1-dehydrogenase: BALH_2257.

The pathway described above: Inositol phosphate metabolism - Bacillus thuringiensis Al Hakam
KEGG pathway btl00562
Class: Metabolism > Carbohydrate metabolism
